Alanine and aspartate metabolism in Enterobacter cancerogenus ATCC 35316
Subsystem of AGORA 1.03 Enterobacter cancerogenus ATCC 35316, a genome-scale metabolic model of Enterobacter cancerogenus ATCC 35316. It holds 10 reactions and 24 genes.

reaction | equation | compartment | EC | gene rule | PMID
ALAR: Alanine Racemase | L-alanine <-> D-alanine | cytosol | 5.1.1.1 | 500639.8.peg.1670 or 500639.8.peg.2454 | -
ALAALA: D-alanine--D-alanine ligase (EC 6.3.2.4) | 2 D-alanine + ATP -> ADP + D-Alanyl-D-alanine + H+ + phosphate | cytosol | - | 500639.8.peg.2839 or 500639.8.peg.441 | -
DAAD: D-Amino acid dehydrogenase | D-alanine + FAD + H2O -> FADH2 + Ammonium + pyruvate | cytosol | 1.4.99.1 | 500639.8.peg.1671 | -
ARGSL: Argininosuccinate Lyase | N(omega)-(L-Arginino)succinate <-> L-argininium(1+) + Fumarate | cytosol | 4.3.2.1 | 500639.8.peg.4123 or 500639.8.peg.953 | -
ARGSS: Argininosuccinate Synthase | L-aspartate(1-) + ATP + L-citrulline -> AMP + N(omega)-(L-Arginino)succinate + H+ + Diphosphate | cytosol | 6.3.4.5 | 500639.8.peg.3772 | -
ASNS1: Asparagine Synthase (Glutamine-Hydrolysing) | L-aspartate(1-) + ATP + L-glutamine + H2O -> AMP + L-asparagine + L-glutamate(1-) + H+ + Diphosphate | cytosol | 6.3.5.4 | 500639.8.peg.2207 | -
r0127: L-Asparagine Amidohydrolase / Cyanoamino Acid Metabolism / Nitrogen Metabolism Ec:3.5.1.1 Ec:3.5.1.38 | L-asparagine + H2O -> L-aspartate(1-) + Ammonium | cytosol | - | 500639.8.peg.232 or 500639.8.peg.991 | -
ASNS2: asparagine synthetase | L-aspartate(1-) + ATP + Ammonium -> AMP + L-asparagine + H+ + Diphosphate | cytosol | 6.3.1.1, 6.3.5.4 | 500639.8.peg.2523 | -
ASPT: L-aspartase | L-aspartate(1-) -> Fumarate + Ammonium | cytosol | 4.3.1.1 | 500639.8.peg.2481 or 500639.8.peg.2484 or 500639.8.peg.3901 or 500639.8.peg.4116 or 500639.8.peg.523 | -
ASPTA: Aspartate Transaminase | 2-Oxoglutarate + L-aspartate(1-) <-> L-glutamate(1-) + Oxaloacetate | cytosol | 2.6.1.1 | 500639.8.peg.1295 or 500639.8.peg.1449 or 500639.8.peg.2927 or 500639.8.peg.2935 or 500639.8.peg.3745 or 500639.8.peg.617 or 500639.8.peg.784 | -

Genes: 500639.8.peg.2839, 500639.8.peg.441, 500639.8.peg.1670, 500639.8.peg.2454, 500639.8.peg.4123, 500639.8.peg.953, 500639.8.peg.3772, 500639.8.peg.2207, 500639.8.peg.2523, 500639.8.peg.2481, 500639.8.peg.2484, 500639.8.peg.3901, 500639.8.peg.4116, 500639.8.peg.523, 500639.8.peg.1295, 500639.8.peg.1449, 500639.8.peg.2927, 500639.8.peg.2935, 500639.8.peg.3745, 500639.8.peg.617, 500639.8.peg.784, 500639.8.peg.1671, 500639.8.peg.232, 500639.8.peg.991